AGORA2 Mycobacterium abscessus 5S 0708: Cell wall biosynthesis
Organism: Mycobacterium abscessus 5S 0708
56 reactions and 21 genes.
Reactions are grouped by the subsystem they have in other AGORA2 strains.

- N-Acetyl-beta-D-mannosaminyl-1,4-N-acetyl-D- glucosaminyldiphosphoundecaprenol + 45 CDPglycerol <-> 45 CMP + 45 H+ + Prenol-45n teichoic acid in the cytoplasm. CDP-glycerol polyglycerophosphate glycerophosphotransferase, no gene assigned.
- 45 D-alanine + 45 ATP + Prenol-45n teichoic acid -> 45 AMP + 45 H2O + 45 Diphosphate + Prenol-45n teichoic acid-alanine substituted in the cytoplasm. D-alanine-polyphosphoribitol ligase, no gene assigned.
- Peptidoglycan polymer (n-1 subunits) + Prenol-45n teichoic acid-alanine substituted <-> glycerol teichoic acid (n=45), linked, D-ala substituted + Undecaprenyl phosphate in the cytoplasm. Teichoic acid D-alanine substituted export, no gene assigned.
- UDP-N-acetyl-alpha-D-glucosamine(2-) + Undecaprenyl phosphate -> UMP + Undecaprenyl diphospho N-acetyl-glucosamine in the cytoplasm. UDP-N-acetylglucosamine:undecaprenylphosphate N-acetylglucosamine -1-phosphate transferase (EC 2.7.8.33), encoded by HJ89_RS21135.
- H2O + 30 UDP-N-acetyl-D-galactosamine(2-) + 30 UDPglucose <-> minor teichoic acid (acetylgalactosamine glucose phosphate, n=30) + 30 UDP + 30 UMP in the cytoplasm. Minor teichoic acid synthesis (n=30), no gene assigned.
- UDP-N-acetylmuramoyl-L-alanyl-gamma-D-glutamyl-L-lysyl-D-alanyl-D-alanine + Undecaprenyl phosphate -> Undecaprenyl-diphospho-N-acetylmuramoyl-L-alanyl-gamma-D-glutamyl-L-lysyl-D-alanyl-D-alanine + UMP in the cytoplasm. phospho-N-acetylmuramoyl-pentapeptide-transferase (gamma-glutamate) (EC 2.7.8.13), encoded by HJ89_RS18675.
- Undecaprenyl-diphospho-N-acetylmuramoyl-L-alanyl-gamma-D-glutamyl-L-lysyl-D-alanyl-D-alanine + UDP-N-acetyl-alpha-D-glucosamine(2-) -> H+ + Undecaprenyl-diphospho-N-acetylmuramoyl-(N-acetylglucosamine)-L-alanyl-gamma-D-glutamyl-L-lysyl-D-alanyl-D-alanine + UDP in the cytoplasm. UDP-N-acetylglucosamine-N-acetylmuramyl-(pentapeptide)pyrophosphoryl-undecaprenol N-acetylglucosamine transferase (EC 2.4.1.227), encoded by HJ89_RS18660.
- ATP + Ammonium + Undecaprenyl-diphospho-N-acetylmuramoyl-(N-acetylglucosamine)-L-alanyl-gamma-D-glutamyl-L-lysyl-D-alanyl-D-alanine -> ADP + H+ + phosphate + Undecaprenyl-diphospho-N-acetylmuramoyl-(N-acetylglucosamine)-L-alanyl-D-isoglutaminyl-L-lysyl-D-alanyl-D-alanine in the cytoplasm. glutamine synthetase (uaaGgla) (EC 6.3.1.2), encoded by HJ89_RS19105 or HJ89_RS19020.
- Undecaprenyl phosphate + UDP-N-acetylmuramoyl-L-alanyl-D-glutamyl-meso-2,6-diaminopimeloyl-D-alanyl-D-alanine -> Undecaprenyl-diphospho-N-acetylmuramoyl-L-alanyl-D-glutamyl-meso-2,6-diaminopimeloyl-D-alanyl-D-alanine + UMP in the cytoplasm. phospho-N-acetylmuramoyl-pentapeptide-transferase (meso-2,6-diaminopimelate) (EC 2.7.8.13), encoded by HJ89_RS18675.
- UDP-N-acetyl-alpha-D-glucosamine(2-) + Undecaprenyl-diphospho-N-acetylmuramoyl-L-alanyl-D-glutamyl-meso-2,6-diaminopimeloyl-D-alanyl-D-alanine -> H+ + Undecaprenyl-diphospho-N-acetylmuramoyl-(N-acetylglucosamine)-L-ala-D-glu-meso-2,6-diaminopimeloyl-D-ala-D-ala + UDP in the cytoplasm. UDP-N-acetylglucosamine-N-acetylmuramyl-(pentapeptide)pyrophosphoryl-undecaprenol N-acetylglucosamine transferase (EC 2.4.1.227), encoded by HJ89_RS18660.
- ATP + Ammonium + Undecaprenyl-diphospho-N-acetylmuramoyl-(N-acetylglucosamine)-L-ala-D-glu-meso-2,6-diaminopimeloyl-D-ala-D-ala -> ADP + H+ + phosphate + Undecaprenyl-diphospho-N-acetylmuramoyl-(N-acetylglucosamine)-L-alanyl-D-glutaminyl-meso-2,6-diaminopimeloyl-D-alanyl-D-alanine in the cytoplasm. glutamine synthetase (uaagmda) (EC 6.3.1.2), encoded by HJ89_RS19105 or HJ89_RS19020.
- Peptidoglycan polymer (n-1 subunits) + H+ + Undecaprenyl-diphospho-N-acetylmuramoyl-(N-acetylglucosamine)-L-ala-D-glu-meso-2,6-diaminopimeloyl-D-ala-D-ala -> Peptidoglycan polymer (n subunits) + CO2 + Undecaprenyl diphosphate in the cytoplasm. Peptidoglycan subunit synthesis, encoded by HJ89_RS05470 or HJ89_RS24760.
- H2O + Undecaprenyl diphosphate -> H+ + phosphate + Undecaprenyl phosphate in the cytoplasm. undecaprenyl-diphosphatase (EC 3.6.1.27), encoded by HJ89_RS18455.
- Peptidoglycan polymer (n-1 subunits) + Prenol-45n teichoic acid-glucose substituted <-> glycerol teichoic acid (n=45), linked, glucose substituted + Undecaprenyl phosphate in the cytoplasm. Teichoic acid glucose substituted export, no gene assigned.
- Peptidoglycan polymer (n-1 subunits) + Prenol-45n teichoic acid <-> glycerol teichoic acid (n=45), linked, unsubstituted + Undecaprenyl phosphate in the cytoplasm. Teichoic acid unsubstituted export, no gene assigned.
- Prenol-45n teichoic acid + 45 UDPglucose <-> 45 H+ + Prenol-45n teichoic acid-glucose substituted + 45 UDP in the cytoplasm. Polyglycerol-phosphate alpha-glucosyltransferase, encoded by HJ89_RS18810.
- Ethanolamine -> Acetaldehyde + Ammonium in the cytoplasm. Ethanolamine ammonia-lyase (EC 4.3.1.7), encoded by HJ89_RS10505 or HJ89_RS03115 or HJ89_RS03120 or HJ89_RS10510.
- Acetyl-CoA + D-Glucosamine 1-phosphate -> N-Acetyl-D-glucosamine 1-phosphate + CoA + H+ in the cytoplasm. glucosamine-1-phosphate N-acetyltransferase (EC 2.3.1.157), encoded by 1001730.3.2109_5_4.peg.
- ATP + Ammonium + Undecaprenyl-diphospho-N-acetylmuramoyl-(N-acetylglucosamine)-L-alanyl-D-glutamyl-L-lysyl-D-alanyl-D-alanine -> ADP + H+ + phosphate + Undecaprenyl-diphospho-N-acetylmuramoyl-(N-acetylglucosamine)-L-alanyl-D-glutaminyl-L-lysyl-D-alanyl-D-alanine in the cytoplasm. glutamine synthetase (uaaAgld) (EC 6.3.1.2), encoded by HJ89_RS19020 or HJ89_RS19105.
- 1,2-Diisoheptadecanoyl-sn-glycerol + UDPglucose <-> H+ + Monoglucosyl-1,2 diisoheptadecanoylglycerol + UDP in the cytoplasm. isoheptadecanoyl-UDP-glucosyltransferase (monoglucosyl), no gene assigned.
- Monoglucosyl-1,2 diisoheptadecanoylglycerol + UDPglucose <-> Diglucosyl-1,2 diisoheptadecanoylglycerol + H+ + UDP in the cytoplasm. isoheptadecanoyl-UDP-glucosyltransferase (diglucosyl), no gene assigned.
- 24 CDPglycerol + Diglucosyl-1,2 diisoheptadecanoylglycerol <-> 24 CMP + 24 H+ + Isoheptadecanoyllipoteichoic acid (n=24), linked, unsubstituted in the cytoplasm. isoheptadecanoyl-lipoteichoic acid synthesis (n=24), linked, unsubstituted (EC 2.7.8.12), no gene assigned.
- Isoheptadecanoyllipoteichoic acid (n=24), linked, unsubstituted + 24 UDPglucose <-> 24 H+ + Isoheptadecanoyllipoteichoic acid (n=24), linked, glucose substituted + 24 UDP in the cytoplasm. Isoheptadecanoyl-lipoteichoic acid synthesis n=24 linked glucose substituted, encoded by HJ89_RS18810.
- 24 D-alanine + 24 ATP + Isoheptadecanoyllipoteichoic acid (n=24), linked, unsubstituted -> 24 AMP + 24 H2O + Isoheptadecanoyllipoteichoic acid (n=24), linked, D-alanine substituted + 24 Diphosphate in the cytoplasm. Isoheptadecanoyl-lipoteichoic acid synthesis n=24 unlinked D-alanine substituted, no gene assigned.
- Isoheptadecanoyllipoteichoic acid (n=24), linked, unsubstituted + 24 UDP-N-acetyl-alpha-D-glucosamine(2-) <-> 24 H+ + Isoheptadecanoyllipoteichoic acid (n=24), linked, N-acetyl-D-glucosamine + 24 UDP in the cytoplasm. isoheptadecanoyl-lipoteichoic acid synthesis (n=24), linked, N-acetylglucosamine substituted (EC 2.7.8.-), encoded by HJ89_RS21135.
- D-Glucosamine 1-phosphate <-> D-Glucosamine 6-phosphate in the cytoplasm. phosphoglucosamine mutase (EC 5.4.2.10), encoded by 1001730.3.2984_3.peg.
- 1,2-Diacyl-sn-glycerol (dioctadecanoyl, n-C18:0) + UDPglucose -> H+ + Monoglucosyl-1,2 distearoylglycerol + UDP in the cytoplasm. Stearoyl-UDP-glucosyltransferase monoglucosyl, no gene assigned.
- Monoglucosyl-1,2 distearoylglycerol + UDPglucose -> Diglucosyl-1,2 distearoylglycerol + H+ + UDP in the cytoplasm. Stearoyl-UDP-glucosyltransferase diglucosyl, no gene assigned.
- 24 CDPglycerol + Diglucosyl-1,2 distearoylglycerol <-> 24 CMP + 24 H+ + Stearoyllipoteichoic acid (n=24), linked, unsubstituted in the cytoplasm. stearoyl-lipoteichoic acid synthesis (n=24), linked, unsubstituted (EC 2.7.8.12), no gene assigned.
- Stearoyllipoteichoic acid (n=24), linked, unsubstituted + 24 UDPglucose <-> 24 H+ + Stearoyllipoteichoic acid (n=24), linked, glucose substituted + 24 UDP in the cytoplasm. Stearoyl-lipoteichoic acsd synthesis n=24 linked glucose substituted, encoded by HJ89_RS18810.
- 24 D-alanine + 24 ATP + Stearoyllipoteichoic acid (n=24), linked, unsubstituted -> 24 AMP + 24 H2O + 24 Diphosphate + Stearoyllipoteichoic acid (n=24), linked, D-alanine substituted in the cytoplasm. Stearoyl-lipoteichoic acid synthesis n=24 unlinked D-alanine substituted, no gene assigned.
- Stearoyllipoteichoic acid (n=24), linked, unsubstituted + 24 UDP-N-acetyl-alpha-D-glucosamine(2-) <-> 24 H+ + Stearoyllipoteichoic acid (n=24), linked, N-acetyl-D-glucosamine + 24 UDP in the cytoplasm. stearoyl-lipoteichoic acid synthesis (n=24), linked, N-acetylglucosamine substituted (EC 2.7.8.-), encoded by HJ89_RS21135.
- dTDP-4-dehydro-6-deoxy-alpha-D-glucose(2-) -> dTDP-4-dehydro-6-deoxy-L-mannose(2-) in the cytoplasm. DTDP-4-Dehydrorhamnose 3, 5-Epimerase (EC 5.1.3.13), encoded by HJ89_RS10740.
- 24 CDPglycerol + Diglucosyl-1,2 dianteisoheptadecanoylglycerol <-> Anteisoheptadecanoyllipoteichoic acid (n=24), linked, unsubstituted + 24 CMP + 24 H+ in the cytoplasm. anteisoheptadecanoyl-lipoteichoic acid synthesis (n=24), linked, unsubstituted (EC 2.7.8.12), no gene assigned.
- Anteisoheptadecanoyllipoteichoic acid (n=24), linked, unsubstituted + 24 UDPglucose <-> Anteisoheptadecanoyllipoteichoic acid (n=24), linked, glucose substituted + 24 H+ + 24 UDP in the cytoplasm. Anteisoheptadecanoyl-lipoteichoic acid synthesis n=24 linked glucose substituted, encoded by HJ89_RS18810.
- Anteisoheptadecanoyllipoteichoic acid (n=24), linked, unsubstituted + 24 D-alanine + 24 ATP -> Anteisoheptadecanoyllipoteichoic acid (n=24), linked, D-alanine substituted + 24 AMP + 24 H2O + 24 Diphosphate in the cytoplasm. Anteisoheptadecanoyl-lipoteichoic acid synthesis n=24 unlinked D-alanine substituted, no gene assigned.
- Anteisoheptadecanoyllipoteichoic acid (n=24), linked, unsubstituted + 24 UDP-N-acetyl-alpha-D-glucosamine(2-) <-> Anteisoheptadecanoyllipoteichoic acid (n=24), linked, N-acetyl-D-glucosamine + 24 H+ + 24 UDP in the cytoplasm. anteisoheptadecanoyl-lipoteichoic acid synthesis (n=24), linked, N-acetylglucosamine substituted (EC 2.7.8.-), encoded by HJ89_RS21135.
- Myristoyllipoteichoic acid (n=24), linked, unsubstituted + 24 UDPglucose <-> 24 H+ + Myristoyllipoteichoic acid (n=24), linked, glucose substituted + 24 UDP in the cytoplasm. Myristoyl-lipoteichoic acid synthesis n=24 linked glucose substituted, encoded by HJ89_RS18810.
- Palmitoyllipoteichoic acid (n=24), linked, unsubstituted + 24 UDPglucose <-> 24 H+ + Palmitoyllipoteichoic acid (n=24), linked, glucose substituted + 24 UDP in the cytoplasm. Palmitoyl-lipoteichoic acid synthesis n=24 linked glucose substituted, encoded by HJ89_RS18810.
- Anteisopentadecanoyllipoteichoic acid (n=24), linked, unsubstituted + 24 UDPglucose <-> Anteisopentadecanoyllipoteichoic acid (n=24), linked, glucose substituted + 24 H+ + 24 UDP in the cytoplasm. Anteisopentadecanoyl-lipoteichoic acid synthesis n=24 linked glucose substituted, encoded by HJ89_RS18810.
- Isotetradecanoyllipoteichoic acid (n=24), linked, unsubstituted + 24 UDPglucose <-> 24 H+ + Isotetradecanoyllipoteichoic acid (n=24), linked, glucose substituted + 24 UDP in the cytoplasm. Isotetradecanoyl-lipoteichoic acid synthesis n=24 linked glucose substituted, encoded by HJ89_RS18810.
- Isopentadecanoyllipoteichoic acid (n=24), linked, unsubstituted + 24 UDPglucose <-> 24 H+ + Isopentadecanoyllipoteichoic acid (n=24), linked, glucose substituted + 24 UDP in the cytoplasm. Isopentadecanoyl-lipoteichoic acid synthesis n=24 linked glucose substituted, encoded by HJ89_RS18810.
- Isohexadecanoyllipoteichoic acid (n=24), linked, unsubstituted + 24 UDPglucose <-> 24 H+ + Isohexadecanoyllipoteichoic acid (n=24), linked, glucose substituted + 24 UDP in the cytoplasm. Isohexadecanoyl-lipoteichoic acid synthesis n=24 linked glucose substituted, encoded by HJ89_RS18810.
- Myristoyllipoteichoic acid (n=24), linked, unsubstituted + 24 UDP-N-acetyl-alpha-D-glucosamine(2-) <-> 24 H+ + Myristoyllipoteichoic acid (n=24), linked, N-acetyl-D-glucosamine + 24 UDP in the cytoplasm. myristoyl-lipoteichoic acid synthesis (n=24), linked, N-acetylglucosamine substituted (EC 2.7.8.-), encoded by HJ89_RS21135.
- Palmitoyllipoteichoic acid (n=24), linked, unsubstituted + 24 UDP-N-acetyl-alpha-D-glucosamine(2-) <-> 24 H+ + Palmitoyllipoteichoic acid (n=24), linked, N-acetyl-D-glucosamine + 24 UDP in the cytoplasm. palmitoyl-lipoteichoic acid synthesis (n=24), linked, N-acetylglucosamine substituted (EC 2.7.8.-), encoded by HJ89_RS21135.
- Anteisopentadecanoyllipoteichoic acid (n=24), linked, unsubstituted + 24 UDP-N-acetyl-alpha-D-glucosamine(2-) <-> Anteisopentadecanoyllipoteichoic acid (n=24), linked, N-acetyl-D-glucosamine + 24 H+ + 24 UDP in the cytoplasm. anteisopentadecanoyl-lipoteichoic acid synthesis (n=24), linked, N-acetylglucosamine substituted (EC 2.7.8.-), encoded by HJ89_RS21135.
- Isotetradecanoyllipoteichoic acid (n=24), linked, unsubstituted + 24 UDP-N-acetyl-alpha-D-glucosamine(2-) <-> 24 H+ + Isotetradecanoyllipoteichoic acid (n=24), linked, N-acetyl-D-glucosamine + 24 UDP in the cytoplasm. isotetradecanoyl-lipoteichoic acid synthesis (n=24), linked, N-acetylglucosamine substituted (EC 2.7.8.-), encoded by HJ89_RS21135.
- Isopentadecanoyllipoteichoic acid (n=24), linked, unsubstituted + 24 UDP-N-acetyl-alpha-D-glucosamine(2-) <-> 24 H+ + Isopentadecanoyllipoteichoic acid (n=24), linked, N-acetyl-D-glucosamine + 24 UDP in the cytoplasm. isopentadecanoyl-lipoteichoic acid synthesis (n=24), linked, N-acetylglucosamine substituted (EC 2.7.8.-), encoded by HJ89_RS21135.
- Isohexadecanoyllipoteichoic acid (n=24), linked, unsubstituted + 24 UDP-N-acetyl-alpha-D-glucosamine(2-) <-> 24 H+ + Isohexadecanoyllipoteichoic acid (n=24), linked, N-acetyl-D-glucosamine + 24 UDP in the cytoplasm. isohexadecanoyl-lipoteichoic acid synthesis (n=24), linked, N-acetylglucosamine substituted (EC 2.7.8.-), encoded by HJ89_RS21135.
- H+ + NADPH + UDP-N-acetyl-3-O-(1-carboxyvinyl)-D-glucosamine -> NADP+ + UDP-N-acetylmuramate in the cytoplasm. UDP-N-acetylenolpyruvoylglucosamine reductase (EC 1.1.1.158), encoded by HJ89_RS26925.
- L-alanine + ATP + UDP-N-acetylmuramate -> ADP + H+ + phosphate + UDP-N-acetylmuramoyl-L-alanine in the cytoplasm. UDP-N-acetylmuramoyl-L-alanine synthetase (EC 6.3.2.8), encoded by HJ89_RS18655.
- ATP + D-Glutamate + UDP-N-acetylmuramoyl-L-alanine -> ADP + H+ + phosphate + UDP-N-acetylmuramoyl-L-alanyl-D-glutamate in the cytoplasm. UDP-N-acetylmuramoyl-L-alanyl-D-glutamate synthetase (EC 6.3.2.9), encoded by HJ89_RS18670.
- meso-2,6-Diaminoheptanedioate + ATP + UDP-N-acetylmuramoyl-L-alanyl-D-glutamate -> ADP + H+ + phosphate + UDP-N-acetylmuramoyl-L-alanyl-D-gamma-glutamyl-meso-2,6-diaminopimelate in the cytoplasm. UDP-N-acetylmuramoyl-L-alanyl-D-glutamyl-meso-2,6-diaminopimelate synthetase (EC 6.3.2.13), encoded by HJ89_RS18685.
- D-Alanyl-D-alanine + ATP + UDP-N-acetylmuramoyl-L-alanyl-D-gamma-glutamyl-meso-2,6-diaminopimelate -> ADP + H+ + phosphate + UDP-N-acetylmuramoyl-L-alanyl-D-glutamyl-meso-2,6-diaminopimeloyl-D-alanyl-D-alanine in the cytoplasm. UDP-N-acetylmuramoyl-L-alanyl-D-glutamyl-meso-2,6-diaminopimeloyl-D-alanyl-D-alanine synthetase (EC 6.3.2.15), no gene assigned.
- Farnesyl diphosphate + 8 Isopentenyl diphosphate -> 8 Diphosphate + Undecaprenyl diphosphate in the cytoplasm. Undecaprenyl diphosphate synthase (EC 2.5.1.31), no gene assigned.
- 2-Octaprenyl-6-methoxy-1,4-benzoquinone + S-Adenosyl-L-methionine -> 2-Octaprenyl-3-methyl-6-methoxy-1,4-benzoquinone + S-Adenosyl-L-homocysteine + H+ in the cytoplasm. URFGTT (EC 2.1.1.-), encoded by 1001730.3.3169_13.peg.